Pathway: Metabolic pathways - Pseudomonas sp. ML2-2023-3 (part 1 of 6)
KEGG pathway psml01100
Organism: Pseudomonas sp. ML2-2023-3 (Prokaryotes > Bacteria > other Gammaproteobacteria > Pseudomonas)
Projected from a reference pathway through KEGG orthologs, so not all of it need apply to this organism.
Only part of this genome's gene assignments is listed here.
Class: Pathway map

Fatty acid biosynthesis, elongation (module M00083, complete in this genome):
(1) Acetyl-[acyl-carrier protein] + Malonyl-[acyl-carrier protein] <=> Acetoacetyl-[acp]. Reaction R04355.
(2) Acetoacetyl-[acp] <=> (3R)-3-Hydroxybutanoyl-[acyl-carrier protein]. Reaction R04533.
(3) (3R)-3-Hydroxybutanoyl-[acyl-carrier protein] <=> But-2-enoyl-[acyl-carrier protein]. (3R)-3-Hydroxybutanoyl-[acyl-carrier protein] <=> But-2-enoyl-[acyl-carrier protein] + H2O (R04428, EC 4.2.1.59). Catalysed by 3-hydroxyacyl-[acyl-carrier protein] dehydratase / trans-2-decenoyl-[acyl-carrier protein] isomerase: fabA (V6P94_20255); 3-hydroxyacyl-[acyl-carrier-protein] dehydratase: fabZ (V6P94_22155).
(4) But-2-enoyl-[acyl-carrier protein] <=> Butyryl-[acp]. Butyryl-[acp] + NAD+ <=> But-2-enoyl-[acyl-carrier protein] + NADH + H+ (R04429, EC 1.3.1.9). Catalysed by enoyl-[acyl-carrier protein] reductase I: fabI (V6P94_20700). Alternatively: Butyryl-[acp] + NADP+ <=> But-2-enoyl-[acyl-carrier protein] + NADPH + H+ (R04430, EC 1.3.1.10). Catalysed by enoyl-[acyl-carrier protein] reductase I: fabI.
(5) Butyryl-[acp] + Malonyl-[acyl-carrier protein] <=> 3-Oxohexanoyl-[acp]. Reaction R04952.
(6) 3-Oxohexanoyl-[acp] <=> (3R)-3-Hydroxyhexanoyl-[acyl-carrier protein]. Reaction R04953.
(7) (3R)-3-Hydroxyhexanoyl-[acyl-carrier protein] <=> trans-Hex-2-enoyl-[acp]. (3R)-3-Hydroxyhexanoyl-[acyl-carrier protein] <=> trans-Hex-2-enoyl-[acp] + H2O (R04954, EC 4.2.1.59). Catalysed by 3-hydroxyacyl-[acyl-carrier protein] dehydratase / trans-2-decenoyl-[acyl-carrier protein] isomerase: fabA; 3-hydroxyacyl-[acyl-carrier-protein] dehydratase: fabZ.
(8) trans-Hex-2-enoyl-[acp] <=> Hexanoyl-[acp]. Hexanoyl-[acp] + NAD+ <=> trans-Hex-2-enoyl-[acp] + NADH + H+ (R04955, EC 1.3.1.9). Catalysed by enoyl-[acyl-carrier protein] reductase I: fabI. Alternatively: Hexanoyl-[acp] + NADP+ <=> trans-Hex-2-enoyl-[acp] + NADPH + H+ (R04956, EC 1.3.1.10). Catalysed by enoyl-[acyl-carrier protein] reductase I: fabI.
(9) Hexanoyl-[acp] + Malonyl-[acyl-carrier protein] <=> 3-Oxooctanoyl-[acp]. Reaction R04957.
(10) 3-Oxooctanoyl-[acp] <=> (3R)-3-Hydroxyoctanoyl-[acyl-carrier protein]. Reaction R04536.
(11) (3R)-3-Hydroxyoctanoyl-[acyl-carrier protein] <=> trans-Oct-2-enoyl-[acp]. (3R)-3-Hydroxyoctanoyl-[acyl-carrier protein] <=> trans-Oct-2-enoyl-[acp] + H2O (R04537, EC 4.2.1.59). Catalysed by 3-hydroxyacyl-[acyl-carrier protein] dehydratase / trans-2-decenoyl-[acyl-carrier protein] isomerase: fabA; 3-hydroxyacyl-[acyl-carrier-protein] dehydratase: fabZ.
(12) trans-Oct-2-enoyl-[acp] <=> Octanoyl-[acp]. Octanoyl-[acp] + NAD+ <=> trans-Oct-2-enoyl-[acp] + NADH + H+ (R04958, EC 1.3.1.9). Catalysed by enoyl-[acyl-carrier protein] reductase I: fabI. Alternatively: Octanoyl-[acp] + NADP+ <=> trans-Oct-2-enoyl-[acp] + NADPH + H+ (R04959, EC 1.3.1.10). Catalysed by enoyl-[acyl-carrier protein] reductase I: fabI.
(13) Octanoyl-[acp] + Malonyl-[acyl-carrier protein] <=> 3-Oxodecanoyl-[acp]. Reaction R04960.
(14) 3-Oxodecanoyl-[acp] <=> (3R)-3-Hydroxydecanoyl-[acyl-carrier protein]. Reaction R04534.
(15) (3R)-3-Hydroxydecanoyl-[acyl-carrier protein] <=> trans-Dec-2-enoyl-[acp]. (3R)-3-Hydroxydecanoyl-[acyl-carrier protein] <=> trans-Dec-2-enoyl-[acp] + H2O (R04535, EC 4.2.1.59). Catalysed by 3-hydroxyacyl-[acyl-carrier protein] dehydratase / trans-2-decenoyl-[acyl-carrier protein] isomerase: fabA; 3-hydroxyacyl-[acyl-carrier-protein] dehydratase: fabZ.
(16) trans-Dec-2-enoyl-[acp] <=> Decanoyl-[acp]. Decanoyl-[acp] + NAD+ <=> trans-Dec-2-enoyl-[acp] + NADH + H+ (R04961, EC 1.3.1.9). Catalysed by enoyl-[acyl-carrier protein] reductase I: fabI. Alternatively: Decanoyl-[acp] + NADP+ <=> trans-Dec-2-enoyl-[acp] + NADPH + H+ (R04962, EC 1.3.1.10). Catalysed by enoyl-[acyl-carrier protein] reductase I: fabI.
(17) Decanoyl-[acp] + Malonyl-[acyl-carrier protein] <=> 3-Oxododecanoyl-[acp]. Reaction R04963.
(18) 3-Oxododecanoyl-[acp] <=> (3R)-3-Hydroxydodecanoyl-[acyl-carrier protein]. Reaction R04964.
(19) (3R)-3-Hydroxydodecanoyl-[acyl-carrier protein] <=> trans-Dodec-2-enoyl-[acp]. (3R)-3-Hydroxydodecanoyl-[acyl-carrier protein] <=> trans-Dodec-2-enoyl-[acp] + H2O (R04965, EC 4.2.1.59). Catalysed by 3-hydroxyacyl-[acyl-carrier protein] dehydratase / trans-2-decenoyl-[acyl-carrier protein] isomerase: fabA; 3-hydroxyacyl-[acyl-carrier-protein] dehydratase: fabZ.
(20) trans-Dodec-2-enoyl-[acp] <=> Dodecanoyl-[acyl-carrier protein]. Dodecanoyl-[acyl-carrier protein] + NAD+ <=> trans-Dodec-2-enoyl-[acp] + NADH + H+ (R04724, EC 1.3.1.9). Catalysed by enoyl-[acyl-carrier protein] reductase I: fabI. Alternatively: Dodecanoyl-[acyl-carrier protein] + NADP+ <=> trans-Dodec-2-enoyl-[acp] + NADPH + H+ (R04725, EC 1.3.1.10). Catalysed by enoyl-[acyl-carrier protein] reductase I: fabI.
(21) Dodecanoyl-[acyl-carrier protein] + Malonyl-[acyl-carrier protein] <=> 3-Oxotetradecanoyl-[acp]. Reaction R04726.
(22) 3-Oxotetradecanoyl-[acp] <=> (3R)-3-Hydroxytetradecanoyl-[acyl-carrier protein]. Reaction R04566.
(23) (3R)-3-Hydroxytetradecanoyl-[acyl-carrier protein] <=> trans-Tetradec-2-enoyl-[acp]. (3R)-3-Hydroxytetradecanoyl-[acyl-carrier protein] <=> trans-Tetradec-2-enoyl-[acp] + H2O (R04568, EC 4.2.1.59). Catalysed by 3-hydroxyacyl-[acyl-carrier protein] dehydratase / trans-2-decenoyl-[acyl-carrier protein] isomerase: fabA; 3-hydroxyacyl-[acyl-carrier-protein] dehydratase: fabZ.
(24) trans-Tetradec-2-enoyl-[acp] <=> Tetradecanoyl-[acp]. Tetradecanoyl-[acp] + NAD+ <=> trans-Tetradec-2-enoyl-[acp] + NADH + H+ (R04966, EC 1.3.1.9). Catalysed by enoyl-[acyl-carrier protein] reductase I: fabI. Alternatively: Tetradecanoyl-[acp] + NADP+ <=> trans-Tetradec-2-enoyl-[acp] + NADPH + H+ (R04967, EC 1.3.1.10). Catalysed by enoyl-[acyl-carrier protein] reductase I: fabI.
(25) Tetradecanoyl-[acp] + Malonyl-[acyl-carrier protein] <=> 3-Oxohexadecanoyl-[acp]. Reaction R04968.
(26) 3-Oxohexadecanoyl-[acp] <=> (3R)-3-Hydroxypalmitoyl-[acyl-carrier protein]. Reaction R04543.
(27) (3R)-3-Hydroxypalmitoyl-[acyl-carrier protein] <=> trans-Hexadec-2-enoyl-[acp]. (3R)-3-Hydroxypalmitoyl-[acyl-carrier protein] <=> trans-Hexadec-2-enoyl-[acp] + H2O (R04544, EC 4.2.1.59). Catalysed by 3-hydroxyacyl-[acyl-carrier protein] dehydratase / trans-2-decenoyl-[acyl-carrier protein] isomerase: fabA; 3-hydroxyacyl-[acyl-carrier-protein] dehydratase: fabZ.
(28) trans-Hexadec-2-enoyl-[acp] <=> Hexadecanoyl-[acp]. Hexadecanoyl-[acp] + NAD+ <=> trans-Hexadec-2-enoyl-[acp] + NADH + H+ (R04969, EC 1.3.1.9). Catalysed by enoyl-[acyl-carrier protein] reductase I: fabI. Alternatively: Hexadecanoyl-[acp] + NADP+ <=> trans-Hexadec-2-enoyl-[acp] + NADPH + H+ (R04970, EC 1.3.1.10). Catalysed by enoyl-[acyl-carrier protein] reductase I: fabI.

beta-Oxidation (module M00087, complete in this genome):
(1) Palmitoyl-CoA <=> trans-Hexadec-2-enoyl-CoA. Reaction R01279.
(2) trans-Hexadec-2-enoyl-CoA <=> (S)-3-Hydroxyhexadecanoyl-CoA. (S)-3-Hydroxyhexadecanoyl-CoA <=> trans-Hexadec-2-enoyl-CoA + H2O (R04738, EC 4.2.1.17). Catalysed by 3-hydroxyacyl-CoA dehydrogenase / enoyl-CoA hydratase / 3-hydroxybutyryl-CoA epimerase / enoyl-CoA isomerase: fadB (V6P94_10360).
(3) (S)-3-Hydroxyhexadecanoyl-CoA <=> 3-Oxopalmitoyl-CoA. (S)-3-Hydroxyhexadecanoyl-CoA + NAD+ <=> 3-Oxopalmitoyl-CoA + NADH + H+ (R04737, EC 1.1.1.35). Catalysed by 3-hydroxyacyl-CoA dehydrogenase / enoyl-CoA hydratase / 3-hydroxybutyryl-CoA epimerase / enoyl-CoA isomerase: fadB.
(4) 3-Oxopalmitoyl-CoA <=> Tetradecanoyl-CoA + Acetyl-CoA. Reaction R03991.
(5) Tetradecanoyl-CoA <=> trans-Tetradec-2-enoyl-CoA. Reaction R03990.
(6) trans-Tetradec-2-enoyl-CoA <=> (S)-3-Hydroxytetradecanoyl-CoA. (S)-3-Hydroxytetradecanoyl-CoA <=> trans-Tetradec-2-enoyl-CoA + H2O (R04740, EC 4.2.1.17). Catalysed by 3-hydroxyacyl-CoA dehydrogenase / enoyl-CoA hydratase / 3-hydroxybutyryl-CoA epimerase / enoyl-CoA isomerase: fadB.
(7) (S)-3-Hydroxytetradecanoyl-CoA <=> 3-Oxotetradecanoyl-CoA. (S)-3-Hydroxytetradecanoyl-CoA + NAD+ <=> 3-Oxotetradecanoyl-CoA + NADH (R04739, EC 1.1.1.35). Catalysed by 3-hydroxyacyl-CoA dehydrogenase / enoyl-CoA hydratase / 3-hydroxybutyryl-CoA epimerase / enoyl-CoA isomerase: fadB.
(8) 3-Oxotetradecanoyl-CoA <=> Lauroyl-CoA + Acetyl-CoA. Reaction R03858.
(9) Lauroyl-CoA <=> 2-trans-Dodecenoyl-CoA. Reaction R03857.
(10) 2-trans-Dodecenoyl-CoA <=> (S)-3-Hydroxydodecanoyl-CoA. (S)-3-Hydroxydodecanoyl-CoA <=> 2-trans-Dodecenoyl-CoA + H2O (R04170, EC 4.2.1.17). Catalysed by 3-hydroxyacyl-CoA dehydrogenase / enoyl-CoA hydratase / 3-hydroxybutyryl-CoA epimerase / enoyl-CoA isomerase: fadB.
(11) (S)-3-Hydroxydodecanoyl-CoA <=> 3-Oxododecanoyl-CoA. (S)-3-Hydroxydodecanoyl-CoA + NAD+ <=> 3-Oxododecanoyl-CoA + NADH + H+ (R04741, EC 1.1.1.35). Catalysed by 3-hydroxyacyl-CoA dehydrogenase / enoyl-CoA hydratase / 3-hydroxybutyryl-CoA epimerase / enoyl-CoA isomerase: fadB.
(12) 3-Oxododecanoyl-CoA <=> Decanoyl-CoA + Acetyl-CoA. Reaction R04742.
(13) Decanoyl-CoA <=> trans-Dec-2-enoyl-CoA. Reaction R04754.
(14) trans-Dec-2-enoyl-CoA <=> (S)-Hydroxydecanoyl-CoA. (S)-Hydroxydecanoyl-CoA <=> trans-Dec-2-enoyl-CoA + H2O (R04744, EC 4.2.1.17). Catalysed by 3-hydroxyacyl-CoA dehydrogenase / enoyl-CoA hydratase / 3-hydroxybutyryl-CoA epimerase / enoyl-CoA isomerase: fadB.
(15) (S)-Hydroxydecanoyl-CoA <=> 3-Oxodecanoyl-CoA. Reaction R04743.
(16) 3-Oxodecanoyl-CoA <=> Octanoyl-CoA + Acetyl-CoA. Reaction R03778.
(17) Octanoyl-CoA <=> trans-Oct-2-enoyl-CoA. Reaction R03777.
(18) trans-Oct-2-enoyl-CoA <=> (S)-3-Hydroxyoctanoyl-CoA. (S)-3-Hydroxyoctanoyl-CoA <=> trans-Oct-2-enoyl-CoA + H2O (R04746, EC 4.2.1.17). Catalysed by 3-hydroxyacyl-CoA dehydrogenase / enoyl-CoA hydratase / 3-hydroxybutyryl-CoA epimerase / enoyl-CoA isomerase: fadB.
(19) (S)-3-Hydroxyoctanoyl-CoA <=> 3-Oxooctanoyl-CoA. (S)-3-Hydroxyoctanoyl-CoA + NAD+ <=> 3-Oxooctanoyl-CoA + NADH + H+ (R04745, EC 1.1.1.35). Catalysed by 3-hydroxyacyl-CoA dehydrogenase / enoyl-CoA hydratase / 3-hydroxybutyryl-CoA epimerase / enoyl-CoA isomerase: fadB.
(20) 3-Oxooctanoyl-CoA <=> Hexanoyl-CoA + Acetyl-CoA. Reaction R04747.
(21) Hexanoyl-CoA <=> trans-Hex-2-enoyl-CoA. Reaction R04751.
(22) trans-Hex-2-enoyl-CoA <=> (S)-Hydroxyhexanoyl-CoA. (S)-Hydroxyhexanoyl-CoA <=> trans-Hex-2-enoyl-CoA + H2O (R04749, EC 4.2.1.17). Catalysed by 3-hydroxyacyl-CoA dehydrogenase / enoyl-CoA hydratase / 3-hydroxybutyryl-CoA epimerase / enoyl-CoA isomerase: fadB.
(23) (S)-Hydroxyhexanoyl-CoA <=> 3-Oxohexanoyl-CoA. (S)-Hydroxyhexanoyl-CoA + NAD+ <=> 3-Oxohexanoyl-CoA + NADH + H+ (R04748, EC 1.1.1.35). Catalysed by 3-hydroxyacyl-CoA dehydrogenase / enoyl-CoA hydratase / 3-hydroxybutyryl-CoA epimerase / enoyl-CoA isomerase: fadB.
(24) 3-Oxohexanoyl-CoA <=> Butanoyl-CoA + Acetyl-CoA. Acetyl-CoA + Butanoyl-CoA <=> CoA + 3-Oxohexanoyl-CoA (R01177, EC 2.3.1.9). Catalysed by acetyl-CoA C-acetyltransferase: V6P94_23820.
(25) Butanoyl-CoA <=> Crotonoyl-CoA. Reaction R01175.
(26) Crotonoyl-CoA <=> (S)-3-Hydroxybutanoyl-CoA. (S)-3-Hydroxybutanoyl-CoA <=> Crotonoyl-CoA + H2O (R03026, EC 4.2.1.17). Catalysed by 3-hydroxyacyl-CoA dehydrogenase / enoyl-CoA hydratase / 3-hydroxybutyryl-CoA epimerase / enoyl-CoA isomerase: fadB.
(27) (S)-3-Hydroxybutanoyl-CoA <=> Acetoacetyl-CoA. (S)-3-Hydroxybutanoyl-CoA + NAD+ <=> Acetoacetyl-CoA + NADH + H+ (R01975, EC 1.1.1.35). Catalysed by 3-hydroxyacyl-CoA dehydrogenase / enoyl-CoA hydratase / 3-hydroxybutyryl-CoA epimerase / enoyl-CoA isomerase: fadB.
(28) Acetoacetyl-CoA <=> Acetyl-CoA. 2 Acetyl-CoA <=> CoA + Acetoacetyl-CoA (R00238, EC 2.3.1.9). Catalysed by acetyl-CoA C-acetyltransferase: V6P94_23820.

Pentose phosphate pathway (Pentose phosphate cycle) (module M00004, complete in this genome):
(1) beta-D-Glucose 6-phosphate <=> D-Glucono-1,5-lactone 6-phosphate. beta-D-Glucose 6-phosphate + NADP+ <=> D-Glucono-1,5-lactone 6-phosphate + NADPH + H+ (R02736, EC 1.1.1.363, 1.1.1.49). Catalysed by glucose-6-phosphate 1-dehydrogenase: zwf (V6P94_20365), zwf (V6P94_21675). Alternatively: beta-D-Glucose 6-phosphate + NAD+ <=> D-Glucono-1,5-lactone 6-phosphate + NADH + H+ (R10907, EC 1.1.1.363). Catalysed by glucose-6-phosphate 1-dehydrogenase: zwf.
(2) D-Glucono-1,5-lactone 6-phosphate <=> 6-Phospho-D-gluconate. D-Glucono-1,5-lactone 6-phosphate + H2O <=> 6-Phospho-D-gluconate (R02035, EC 3.1.1.31). Catalysed by 6-phosphogluconolactonase: pgl (V6P94_21670).
(3) 6-Phospho-D-gluconate <=> D-Ribulose 5-phosphate. 6-Phospho-D-gluconate + NADP+ <=> D-Ribulose 5-phosphate + CO2 + NADPH + H+ (R01528, EC 1.1.1.44). Catalysed by 6-phosphogluconate dehydrogenase: gnd (V6P94_20370). Alternatively: 6-Phospho-D-gluconate + NAD+ <=> D-Ribulose 5-phosphate + CO2 + NADH + H+ (R10221, EC 1.1.1.343). Catalysed by 6-phosphogluconate dehydrogenase: gnd.
(4) D-Ribulose 5-phosphate <=> D-Xylulose 5-phosphate (R01529, EC 5.1.3.1). Catalysed by ribulose-phosphate 3-epimerase: rpe (V6P94_05425).
(5) From the product of step 3: D-Ribulose 5-phosphate <=> D-Ribose 5-phosphate. D-Ribose 5-phosphate <=> D-Ribulose 5-phosphate (R01056, EC 5.3.1.6). Catalysed by ribose 5-phosphate isomerase A: rpiA (V6P94_04190).
(6) D-Ribose 5-phosphate + D-Xylulose 5-phosphate <=> Sedoheptulose 7-phosphate + D-Glyceraldehyde 3-phosphate. Sedoheptulose 7-phosphate + D-Glyceraldehyde 3-phosphate <=> D-Ribose 5-phosphate + D-Xylulose 5-phosphate (R01641, EC 2.2.1.1). Catalysed by transketolase: tkt (V6P94_04690).
(7) Sedoheptulose 7-phosphate + D-Glyceraldehyde 3-phosphate <=> D-Erythrose 4-phosphate + D-Fructose 6-phosphate (R08575, EC 2.2.1.2). Catalysed by transaldolase: tal (V6P94_13005).
(8) D-Erythrose 4-phosphate + D-Xylulose 5-phosphate <=> D-Fructose 6-phosphate + D-Glyceraldehyde 3-phosphate. D-Fructose 6-phosphate + D-Glyceraldehyde 3-phosphate <=> D-Erythrose 4-phosphate + D-Xylulose 5-phosphate (R01067, EC 2.2.1.1). Catalysed by transketolase: tkt.
(9) D-Fructose 6-phosphate <=> alpha-D-Glucose 6-phosphate. alpha-D-Glucose 6-phosphate <=> D-Fructose 6-phosphate (R13199, EC 5.3.1.9). Catalysed by glucose-6-phosphate isomerase: pgi (V6P94_23810).
(10) alpha-D-Glucose 6-phosphate <=> beta-D-Glucose 6-phosphate (R02739, EC 5.3.1.9). Catalysed by glucose-6-phosphate isomerase: pgi.

De novo purine biosynthesis, PRPP + glutamine => IMP (module M00048, complete in this genome):
(1) 5-Phospho-alpha-D-ribose 1-diphosphate + L-Glutamine <=> 5-Phosphoribosylamine. 5-Phosphoribosylamine + Diphosphate + L-Glutamate <=> L-Glutamine + 5-Phospho-alpha-D-ribose 1-diphosphate + H2O (R01072, EC 2.4.2.14). Catalysed by amidophosphoribosyltransferase: purF (V6P94_13310).
(2) 5-Phosphoribosylamine <=> 5'-Phosphoribosylglycinamide. ATP + 5-Phosphoribosylamine + Glycine <=> ADP + Orthophosphate + 5'-Phosphoribosylglycinamide (R04144, EC 6.3.4.13). Catalysed by phosphoribosylamine---glycine ligase: purD (V6P94_00365).
(3) 5'-Phosphoribosylglycinamide <=> 5'-Phosphoribosyl-N-formylglycinamide. 10-Formyltetrahydrofolate + 5'-Phosphoribosylglycinamide <=> Tetrahydrofolate + 5'-Phosphoribosyl-N-formylglycinamide (R04325, EC 2.1.2.2). Catalysed by phosphoribosylglycinamide formyltransferase 1: purN (V6P94_09155).
(4) 5'-Phosphoribosyl-N-formylglycinamide <=> 2-(Formamido)-N1-(5'-phosphoribosyl)acetamidine. ATP + 5'-Phosphoribosyl-N-formylglycinamide + L-Glutamine + H2O <=> ADP + Orthophosphate + 2-(Formamido)-N1-(5'-phosphoribosyl)acetamidine + L-Glutamate (R04463, EC 6.3.5.3). Catalysed by phosphoribosylformylglycinamidine synthase: purL (V6P94_22590).
(5) 2-(Formamido)-N1-(5'-phosphoribosyl)acetamidine <=> Aminoimidazole ribotide. ATP + 2-(Formamido)-N1-(5'-phosphoribosyl)acetamidine <=> ADP + Orthophosphate + Aminoimidazole ribotide (R04208, EC 6.3.3.1). Catalysed by phosphoribosylformylglycinamidine cyclo-ligase: purM (V6P94_09160).
(6) Aminoimidazole ribotide <=> 5-Carboxyamino-1-(5-phospho-D-ribosyl)imidazole. Reaction R07404.
(7) 5-Carboxyamino-1-(5-phospho-D-ribosyl)imidazole <=> 1-(5-Phospho-D-ribosyl)-5-amino-4-imidazolecarboxylate (R07405, EC 5.4.99.18). Catalysed by 5-(carboxyamino)imidazole ribonucleotide mutase: purE (V6P94_02780).
(8) 1-(5-Phospho-D-ribosyl)-5-amino-4-imidazolecarboxylate <=> 1-(5'-Phosphoribosyl)-5-amino-4-(N-succinocarboxamide)-imidazole. ATP + 1-(5-Phospho-D-ribosyl)-5-amino-4-imidazolecarboxylate + L-Aspartate <=> ADP + Orthophosphate + 1-(5'-Phosphoribosyl)-5-amino-4-(N-succinocarboxamide)-imidazole (R04591, EC 6.3.2.6). Catalysed by phosphoribosylaminoimidazole-succinocarboxamide synthase: purC (V6P94_10510).
(9) 1-(5'-Phosphoribosyl)-5-amino-4-(N-succinocarboxamide)-imidazole <=> 1-(5'-Phosphoribosyl)-5-amino-4-imidazolecarboxamide. 1-(5'-Phosphoribosyl)-5-amino-4-(N-succinocarboxamide)-imidazole <=> Fumarate + 1-(5'-Phosphoribosyl)-5-amino-4-imidazolecarboxamide (R04559, EC 4.3.2.2). Catalysed by adenylosuccinate lyase: purB (V6P94_11345).
(10) 1-(5'-Phosphoribosyl)-5-amino-4-imidazolecarboxamide <=> 1-(5'-Phosphoribosyl)-5-formamido-4-imidazolecarboxamide. 10-Formyltetrahydrofolate + 1-(5'-Phosphoribosyl)-5-amino-4-imidazolecarboxamide <=> Tetrahydrofolate + 1-(5'-Phosphoribosyl)-5-formamido-4-imidazolecarboxamide (R04560, EC 2.1.2.3). Catalysed by phosphoribosylaminoimidazolecarboxamide formyltransferase / IMP cyclohydrolase: purH (V6P94_00360).
(11) 1-(5'-Phosphoribosyl)-5-formamido-4-imidazolecarboxamide <=> IMP. IMP + H2O <=> 1-(5'-Phosphoribosyl)-5-formamido-4-imidazolecarboxamide (R01127, EC 3.5.4.10). Catalysed by phosphoribosylaminoimidazolecarboxamide formyltransferase / IMP cyclohydrolase: purH.

Heme biosynthesis, plants and bacteria, glutamate => heme (module M00121, complete in this genome):
(1) L-Glutamate <=> L-Glutamyl-tRNA(Glu). tRNA(Glu) + L-Glutamate + ATP <=> L-Glutamyl-tRNA(Glu) + Diphosphate + AMP (R05578, EC 6.1.1.17). Catalysed by glutamyl-tRNA synthetase: gltX (V6P94_12365).
(2) L-Glutamyl-tRNA(Glu) <=> (S)-4-Amino-5-oxopentanoate. L-Glutamyl-tRNA(Glu) + NADPH + H+ <=> (S)-4-Amino-5-oxopentanoate + tRNA(Glu) + NADP+ (R04109, EC 1.2.1.70). Catalysed by glutamyl-tRNA reductase: hemA (V6P94_23395).
(3) (S)-4-Amino-5-oxopentanoate <=> 5-Aminolevulinate. 5-Aminolevulinate <=> (S)-4-Amino-5-oxopentanoate (R02272, EC 5.4.3.8). Catalysed by glutamate-1-semialdehyde 2,1-aminomutase: hemL (V6P94_06295).
(4) 5-Aminolevulinate <=> Porphobilinogen. 2 5-Aminolevulinate <=> Porphobilinogen + 2 H2O (R00036, EC 4.2.1.24). Catalysed by porphobilinogen synthase: hemB (V6P94_16010).
(5) Porphobilinogen <=> Hydroxymethylbilane. 4 Porphobilinogen + H2O <=> Hydroxymethylbilane + 4 Ammonia (R00084, EC 2.5.1.61). Catalysed by hydroxymethylbilane synthase: hemC (V6P94_02475).
(6) Hydroxymethylbilane <=> Uroporphyrinogen III. Reaction R03165.
(7) Uroporphyrinogen III <=> Coproporphyrinogen III. Uroporphyrinogen III <=> Coproporphyrinogen III + 4 CO2 (R03197, EC 4.1.1.37). Catalysed by uroporphyrinogen decarboxylase: hemE (V6P94_01360).
(8) Coproporphyrinogen III <=> Protoporphyrinogen IX. Coproporphyrinogen III + Oxygen <=> Protoporphyrinogen IX + 2 CO2 + 2 H2O (R03220, EC 1.3.3.3). Catalysed by coproporphyrinogen III oxidase: hemF (V6P94_03180). Alternatively: Coproporphyrinogen III + 2 S-Adenosyl-L-methionine <=> Protoporphyrinogen IX + 2 CO2 + 2 L-Methionine + 2 5'-Deoxyadenosine (R06895, EC 1.3.98.3). Catalysed by oxygen-independent coproporphyrinogen III oxidase: hemN (V6P94_12090).
(9) Protoporphyrinogen IX <=> Protoporphyrin. Protoporphyrinogen IX + 3 Acceptor <=> Protoporphyrin + 3 Reduced acceptor (R12605, EC 1.3.99.-). Catalysed by protoporphyrinogen IX oxidase: hemJ (V6P94_05500).
(10) Protoporphyrin <=> Heme. Protoporphyrin + Fe2+ <=> Heme + 2 H+ (R00310, EC 4.98.1.1). Catalysed by protoporphyrin/coproporphyrin ferrochelatase: hemH (V6P94_23305).

Valine/isoleucine biosynthesis, pyruvate => valine / 2-oxobutanoate => isoleucine (module M00019, complete in this genome):
(1) Pyruvate <=> (S)-2-Acetolactate. (S)-2-Acetolactate + CO2 <=> 2 Pyruvate (R00226, EC 2.2.1.6). Catalysed by acetolactate synthase I/III small subunit: ilvN (V6P94_23700).
(2) (S)-2-Acetolactate <=> 3-Hydroxy-3-methyl-2-oxobutanoic acid (R05071, EC 1.1.1.86). Catalysed by ketol-acid reductoisomerase: ilvC (V6P94_23695).
(3) 3-Hydroxy-3-methyl-2-oxobutanoic acid => (R)-2,3-Dihydroxy-3-methylbutanoate. (R)-2,3-Dihydroxy-3-methylbutanoate + NADP+ <=> 3-Hydroxy-3-methyl-2-oxobutanoic acid + NADPH + H+ (R04440, EC 1.1.1.86). Catalysed by ketol-acid reductoisomerase: ilvC.
Alternative to steps 2-3: (S)-2-Acetolactate => (R)-2,3-Dihydroxy-3-methylbutanoate. (R)-2,3-Dihydroxy-3-methylbutanoate + NADP+ <=> (S)-2-Acetolactate + NADPH + H+ (R04439, EC 1.1.1.86). Catalysed by ketol-acid reductoisomerase: ilvC.
(4) (R)-2,3-Dihydroxy-3-methylbutanoate <=> 3-Methyl-2-oxobutanoic acid. (R)-2,3-Dihydroxy-3-methylbutanoate <=> 3-Methyl-2-oxobutanoic acid + H2O (R04441, EC 4.2.1.9). Catalysed by dihydroxy-acid dehydratase: ilvD (V6P94_04305).
(5) 3-Methyl-2-oxobutanoic acid <=> L-Valine. Reaction R01214.
(6) New starting compound: 2-Oxobutanoate <=> (S)-2-Aceto-2-hydroxybutanoate. Pyruvate + 2-Oxobutanoate <=> (S)-2-Aceto-2-hydroxybutanoate + CO2 (R08648, EC 2.2.1.6). Catalysed by acetolactate synthase I/III small subunit: ilvN.
(7) (S)-2-Aceto-2-hydroxybutanoate <=> (R)-3-Hydroxy-3-methyl-2-oxopentanoate (R05069, EC 1.1.1.86). Catalysed by ketol-acid reductoisomerase: ilvC.
(8) (R)-3-Hydroxy-3-methyl-2-oxopentanoate => (R)-2,3-Dihydroxy-3-methylpentanoate. (R)-2,3-Dihydroxy-3-methylpentanoate + NADP+ <=> (R)-3-Hydroxy-3-methyl-2-oxopentanoate + NADPH + H+ (R05068, EC 1.1.1.86). Catalysed by ketol-acid reductoisomerase: ilvC.
(9) (R)-2,3-Dihydroxy-3-methylpentanoate <=> (S)-3-Methyl-2-oxopentanoic acid. (R)-2,3-Dihydroxy-3-methylpentanoate <=> (S)-3-Methyl-2-oxopentanoic acid + H2O (R05070, EC 4.2.1.9). Catalysed by dihydroxy-acid dehydratase: ilvD.
(10) (S)-3-Methyl-2-oxopentanoic acid <=> L-Isoleucine. Reaction R02199.

Cobalamin biosynthesis, cobyrinate a,c-diamide => cobalamin (module M00122, complete in this genome):
(1) Cob(II)yrinate a,c diamide <=> Adenosyl cobyrinate a,c diamide. 2 ATP + 2 Cob(II)yrinate a,c diamide + [Reduced NADPH---hemoprotein reductase] <=> 2 Triphosphate + 2 Adenosyl cobyrinate a,c diamide + [Oxidized NADPH---hemoprotein reductase] (R12184, EC 2.5.1.17). Catalysed by cob(I)alamin adenosyltransferase: cobO (V6P94_09195).
(2) Adenosyl cobyrinate a,c diamide <=> Adenosyl cobyrinate hexaamide. Reaction R05225.
(3) Adenosyl cobyrinate hexaamide <=> Adenosyl cobinamide. ATP + Adenosyl cobyrinate hexaamide + (R)-1-Aminopropan-2-ol <=> ADP + Orthophosphate + Adenosyl cobinamide (R07302, EC 6.3.1.10). Catalysed by cobalamin biosynthesis protein CobC: cobD (V6P94_09215); adenosylcobinamide-phosphate synthase: cbiB (V6P94_09210).
(4) Adenosyl cobinamide <=> Adenosyl cobinamide phosphate. Adenosyl cobinamide + ATP <=> Adenosyl cobinamide phosphate + ADP (R05221, EC 2.7.1.156). Catalysed by adenosylcobinamide kinase / adenosylcobinamide-phosphate guanylyltransferase: cobU (V6P94_09225). Alternatively: Adenosyl cobinamide + GTP <=> Adenosyl cobinamide phosphate + GDP (R06558, EC 2.7.1.156). Catalysed by adenosylcobinamide kinase / adenosylcobinamide-phosphate guanylyltransferase: cobU.
Alternative to steps 3-4: Adenosyl cobyrinate hexaamide <=> Adenosyl cobinamide phosphate. Adenosyl cobyrinate hexaamide + D-1-Aminopropan-2-ol O-phosphate + ATP <=> Adenosyl cobinamide phosphate + ADP + Orthophosphate (R06529, EC 6.3.1.10). Catalysed by cobalamin biosynthesis protein CobC: cobD; adenosylcobinamide-phosphate synthase: cbiB.
(5) Adenosyl cobinamide phosphate <=> Adenosine-GDP-cobinamide. Adenosyl cobinamide phosphate + GTP <=> Adenosine-GDP-cobinamide + Diphosphate (R05222, EC 2.7.7.62). Catalysed by adenosylcobinamide kinase / adenosylcobinamide-phosphate guanylyltransferase: cobU.
(6) New starting compound: Dimethylbenzimidazole <=> N1-(5-Phospho-alpha-D-ribosyl)-5,6-dimethylbenzimidazole. Nicotinate D-ribonucleotide + Dimethylbenzimidazole <=> Nicotinate + N1-(5-Phospho-alpha-D-ribosyl)-5,6-dimethylbenzimidazole + H+ (R04148, EC 2.4.2.21). Catalysed by nicotinate-nucleotide--dimethylbenzimidazole phosphoribosyltransferase: cobT (V6P94_09230).
(7) N1-(5-Phospho-alpha-D-ribosyl)-5,6-dimethylbenzimidazole <=> alpha-Ribazole. N1-(5-Phospho-alpha-D-ribosyl)-5,6-dimethylbenzimidazole + H2O <=> alpha-Ribazole + Orthophosphate (R04594, EC 3.1.3.73). Catalysed by alpha-ribazole phosphatase: cobC (V6P94_09235).
(8) Adenosine-GDP-cobinamide + alpha-Ribazole <=> Cobamide coenzyme. Cobamide coenzyme + GMP <=> Adenosine-GDP-cobinamide + alpha-Ribazole (R05223, EC 2.7.8.26). Catalysed by adenosylcobinamide-GDP ribazoletransferase: V6P94_09240.

Methylcitrate cycle (module M00982, complete in this genome):
(1) Oxaloacetate + Propanoyl-CoA <=> 2-Methylcitrate. 2-Methylcitrate + CoA <=> Propanoyl-CoA + Oxaloacetate + H2O (R00931, EC 2.3.3.5). Catalysed by 2-methylcitrate synthase: prpC (V6P94_09390).
(2) 2-Methylcitrate <=> 2-Methyl-trans-aconitate. 2-Methylcitrate <=> 2-Methyl-trans-aconitate + H2O (R11263, EC 4.2.1.117). Catalysed by 2-methylcitrate dehydratase (2-methyl-trans-aconitate forming): acnD (V6P94_09395).
(3) 2-Methyl-trans-aconitate <=> (Z)-But-2-ene-1,2,3-tricarboxylate (R11264, EC 5.3.3.-). Catalysed by 2-methylaconitate isomerase: prpF (V6P94_09400).
Alternative to steps 2-3: 2-Methylcitrate <=> (Z)-But-2-ene-1,2,3-tricarboxylate. 2-Methylcitrate <=> (Z)-But-2-ene-1,2,3-tricarboxylate + H2O (R04424, EC 4.2.1.79). Catalysed by 2-methylcitrate dehydratase: prpD (V6P94_09405).
(4) (Z)-But-2-ene-1,2,3-tricarboxylate <=> (2S,3R)-3-Hydroxybutane-1,2,3-tricarboxylate. (2S,3R)-3-Hydroxybutane-1,2,3-tricarboxylate <=> (Z)-But-2-ene-1,2,3-tricarboxylate + H2O (R04425, EC 4.2.1.99). Catalysed by aconitate hydratase 2 / 2-methylisocitrate dehydratase: acnB (V6P94_20815); aconitate hydratase A / 2-methylisocitrate dehydratase: acnA (V6P94_12195).
(5) (2S,3R)-3-Hydroxybutane-1,2,3-tricarboxylate <=> Succinate. (2S,3R)-3-Hydroxybutane-1,2,3-tricarboxylate <=> Pyruvate + Succinate (R00409, EC 4.1.3.30). Catalysed by isocitrate/methylisocitrate lyase: aceA (V6P94_11325); methylisocitrate lyase: prpB (V6P94_09385).
(6) Succinate <=> Fumarate. Quinone + Succinate <=> Hydroquinone + Fumarate (R02164, EC 1.3.5.1). Catalysed by succinate dehydrogenase flavoprotein subunit: sdhA (V6P94_11140); succinate dehydrogenase cytochrome b subunit: sdhC (V6P94_11130), sdhC (V6P94_24870); succinate dehydrogenase membrane anchor subunit: sdhD (V6P94_11135).
(7) Fumarate <=> (S)-Malate. (S)-Malate <=> Fumarate + H2O (R01082, EC 4.2.1.2). Catalysed by fumarate hydratase, class I: V6P94_21115; fumarate hydratase, class II: V6P94_23180.
(8) (S)-Malate <=> Oxaloacetate. (S)-Malate + Quinone <=> Oxaloacetate + Hydroquinone (R00361, EC 1.1.5.4). Catalysed by malate dehydrogenase (quinone): mqo (V6P94_07270), mqo (V6P94_17695).

Histidine biosynthesis, PRPP => histidine (module M00026, complete in this genome):
(1) 5-Phospho-alpha-D-ribose 1-diphosphate <=> 1-(5-Phospho-D-ribosyl)-ATP. 1-(5-Phospho-D-ribosyl)-ATP + Diphosphate <=> ATP + 5-Phospho-alpha-D-ribose 1-diphosphate (R01071, EC 2.4.2.17). Catalysed by ATP phosphoribosyltransferase: hisG (V6P94_23075).
(2) 1-(5-Phospho-D-ribosyl)-ATP <=> Phosphoribosyl-AMP. Reaction R04035.
(3) Phosphoribosyl-AMP <=> 5-(5-Phospho-D-ribosylaminoformimino)-1-(5-phosphoribosyl)-imidazole-4-carboxamide. Phosphoribosyl-AMP + H2O <=> 5-(5-Phospho-D-ribosylaminoformimino)-1-(5-phosphoribosyl)-imidazole-4-carboxamide (R04037, EC 3.5.4.19). Catalysed by phosphoribosyl-AMP cyclohydrolase: hisI (V6P94_01500).
(4) 5-(5-Phospho-D-ribosylaminoformimino)-1-(5-phosphoribosyl)-imidazole-4-carboxamide <=> N-(5'-Phospho-D-1'-ribulosylformimino)-5-amino-1-(5''-phospho-D-ribosyl)-4-imidazolecarboxamide (R04640, EC 5.3.1.16). Catalysed by phosphoribosylformimino-5-aminoimidazole carboxamide ribotide isomerase: hisA (V6P94_01810).
(5) N-(5'-Phospho-D-1'-ribulosylformimino)-5-amino-1-(5''-phospho-D-ribosyl)-4-imidazolecarboxamide <=> D-erythro-1-(Imidazol-4-yl)glycerol 3-phosphate. N-(5'-Phospho-D-1'-ribulosylformimino)-5-amino-1-(5''-phospho-D-ribosyl)-4-imidazolecarboxamide + L-Glutamine <=> D-erythro-1-(Imidazol-4-yl)glycerol 3-phosphate + 1-(5'-Phosphoribosyl)-5-amino-4-imidazolecarboxamide + L-Glutamate (R04558, EC 4.3.2.10). Catalysed by imidazole glycerol-phosphate synthase subunit HisF: hisF (V6P94_01805); imidazole glycerol-phosphate synthase subunit HisH: hisH (V6P94_01820).
(6) D-erythro-1-(Imidazol-4-yl)glycerol 3-phosphate <=> 3-(Imidazol-4-yl)-2-oxopropyl phosphate. D-erythro-1-(Imidazol-4-yl)glycerol 3-phosphate <=> 3-(Imidazol-4-yl)-2-oxopropyl phosphate + H2O (R03457, EC 4.2.1.19). Catalysed by imidazoleglycerol-phosphate dehydratase: hisB (V6P94_01825).
(7) 3-(Imidazol-4-yl)-2-oxopropyl phosphate <=> L-Histidinol phosphate. L-Histidinol phosphate + 2-Oxoglutarate <=> 3-(Imidazol-4-yl)-2-oxopropyl phosphate + L-Glutamate (R03243, EC 2.6.1.9). Catalysed by histidinol-phosphate aminotransferase: hisC (V6P94_11555), hisC (V6P94_23065).
(8) L-Histidinol phosphate <=> L-Histidinol. Reaction R03013.
(9) L-Histidinol <=> L-Histidinal. L-Histidinol + NAD+ <=> L-Histidinal + NADH + H+ (R03012, EC 1.1.1.23). Catalysed by histidinol dehydrogenase: hisD (V6P94_23070).
